halo_keggmodel_30 (Halo-GEM): Limonene and pinene degradation
Organism: an organism that the file does not name
7 reactions and 2 genes.

1. Aldehyde:NAD+ oxidoreductase, EC 1.2.1.3
   H2O + NAD+ + Perillyl aldehyde -> NADH + H+ + Perillic acid  (system)
   Genes: g1006
   Note: Included by getKEGGModelFromOrganism (using HMMs)

2. monoterpene epsilon-lactone hydrolase, EC 3.1.1.83
   H2O + (4R,7R)-4-Isopropenyl-7-methyl-2-oxo-oxepanone -> (3R)-6-Hydroxy-3-isopropenyl-heptanoate  (system)
   Genes: g0487
   Note: Included by getKEGGModelFromOrganism (using HMMs)

3. isopropenylmethyloxepan-2-one lactonohydrolase, EC 3.1.1.83
   H2O + (3S,6R)-6-Isopropenyl-3-methyl-2-oxo-oxepanone -> (5R)-6-Hydroxy-5-isopropenyl-2-methylhexanoate  (system)
   Genes: g0487
   Note: Included by getKEGGModelFromOrganism (using HMMs)

4. 4-isopropenyl-7-methyloxepan-2-one lactonohydrolase, EC 3.1.1.83
   H2O + (4S,7R)-4-Isopropenyl-7-methyl-2-oxo-oxepanone -> (3S)-6-Hydroxy-3-isopropenyl-heptanoate  (system)
   Genes: g0487
   Note: Included by getKEGGModelFromOrganism (using HMMs)

5. monoterpene epsilon-lactone hydrolase, EC 3.1.1.83
   H2O + (3S,6S)-6-Isopropenyl-3-methyl-2-oxo-oxepanone -> (5S)-6-Hydroxy-5-isopropenyl-2-methylhexanoate  (system)
   Genes: g0487
   Note: Included by getKEGGModelFromOrganism (using HMMs)

6. R09391, EC 1.14.13.105
   (4S)-7-Hydroxy-4-isopropenyl-7-methyl-2-oxo-oxepanone -> (3S)-3-Isopropenyl-6-oxoheptanoate  (system)
   Note: Included by getKEGGModelFromOrganism (using HMMs). Spontaneous reaction

7. R09392, EC 1.14.13.105
   (4R)-7-Hydroxy-4-isopropenyl-7-methyl-2-oxo-oxepanone -> (3R)-3-Isopropenyl-6-oxoheptanoate  (system)
   Note: Included by getKEGGModelFromOrganism (using HMMs). Spontaneous reaction